# Metabolic pathways - Halomonas huangheensis (part 5 of 9)
KEGG pathway hhu01100
Organism: Halomonas huangheensis (Prokaryotes > Bacteria > other Gammaproteobacteria > Halomonas)
The steps and any description are KEGG's general ones. This genome's genes are matched to them by orthology.

Photorespiration (module M00532, partly present):
(9) D-Glycerate <=> 3-Phospho-D-glycerate. Reaction R01514. No gene is listed for this step.
(10) From the product of step 7: Glycine <=> Ammonia. Reaction R01221 (AR456_10555, AR456_05770, gcvT, AR456_10550), as in step 4 of module M00621.

C5 isoprenoid biosynthesis, non-mevalonate pathway (module M00096, partly present):
(1) D-Glyceraldehyde 3-phosphate + Pyruvate <=> 1-Deoxy-D-xylulose 5-phosphate. Pyruvate + D-Glyceraldehyde 3-phosphate <=> 1-Deoxy-D-xylulose 5-phosphate + CO2 (R05636, EC 2.2.1.7). Catalysed by 1-deoxy-D-xylulose-5-phosphate synthase: AR456_00500.
(2) 1-Deoxy-D-xylulose 5-phosphate <=> 2-C-Methyl-D-erythritol 4-phosphate. 2-C-Methyl-D-erythritol 4-phosphate + NADP+ <=> 1-Deoxy-D-xylulose 5-phosphate + NADPH + H+ (R05688, EC 1.1.1.267). Catalysed by 1-deoxy-D-xylulose-5-phosphate reductoisomerase: AR456_02810.
(3) 2-C-Methyl-D-erythritol 4-phosphate <=> 4-(Cytidine 5'-diphospho)-2-C-methyl-D-erythritol. 2-C-Methyl-D-erythritol 4-phosphate + CTP <=> 4-(Cytidine 5'-diphospho)-2-C-methyl-D-erythritol + Diphosphate (R05633, EC 2.7.7.60). Catalysed by 2-C-methyl-D-erythritol 4-phosphate cytidylyltransferase: AR456_04550.
(4) 4-(Cytidine 5'-diphospho)-2-C-methyl-D-erythritol <=> 2-Phospho-4-(cytidine 5'-diphospho)-2-C-methyl-D-erythritol. 4-(Cytidine 5'-diphospho)-2-C-methyl-D-erythritol + ATP <=> 2-Phospho-4-(cytidine 5'-diphospho)-2-C-methyl-D-erythritol + ADP (R05634, EC 2.7.1.148). Catalysed by 4-diphosphocytidyl-2-C-methyl-D-erythritol kinase: AR456_12425.
(5) 2-Phospho-4-(cytidine 5'-diphospho)-2-C-methyl-D-erythritol <=> 2-C-Methyl-D-erythritol 2,4-cyclodiphosphate. 2-Phospho-4-(cytidine 5'-diphospho)-2-C-methyl-D-erythritol <=> 2-C-Methyl-D-erythritol 2,4-cyclodiphosphate + CMP (R05637, EC 4.6.1.12). Catalysed by 2-C-methyl-D-erythritol 2,4-cyclodiphosphate synthase: ispF (AR456_04555).
(6) 2-C-Methyl-D-erythritol 2,4-cyclodiphosphate <=> 1-Hydroxy-2-methyl-2-butenyl 4-diphosphate. 2-C-Methyl-D-erythritol 2,4-cyclodiphosphate + 2 Reduced ferredoxin <=> 1-Hydroxy-2-methyl-2-butenyl 4-diphosphate + H2O + 2 Oxidized ferredoxin (R08689, EC 1.17.7.1). Catalysed by (E)-4-hydroxy-3-methylbut-2-enyl-diphosphate synthase: AR456_16350. Alternatively: 1-Hydroxy-2-methyl-2-butenyl 4-diphosphate + H2O + Oxidized flavodoxin <=> 2-C-Methyl-D-erythritol 2,4-cyclodiphosphate + Reduced flavodoxin (R10859, EC 1.17.7.3). Catalysed by (E)-4-hydroxy-3-methylbut-2-enyl-diphosphate synthase: AR456_16350.
(7) 1-Hydroxy-2-methyl-2-butenyl 4-diphosphate <=> Isopentenyl diphosphate. 1-Hydroxy-2-methyl-2-butenyl 4-diphosphate + 2 Reduced ferredoxin + 2 H+ <=> Isopentenyl diphosphate + 2 Oxidized ferredoxin + H2O (R05884, EC 1.17.7.4). Catalysed by 4-hydroxy-3-methylbut-2-en-1-yl diphosphate reductase: ispH (AR456_02390).
(8) Isopentenyl diphosphate <=> Dimethylallyl diphosphate. Reaction R01123. No gene is listed for this step.

Pimeloyl-ACP biosynthesis, BioC-BioH pathway, malonyl-ACP => pimeloyl-ACP (module M00572, partly present):
(1) Malonyl-[acyl-carrier protein] <=> Malonyl-[acp] methyl ester. S-Adenosyl-L-methionine + Malonyl-[acyl-carrier protein] <=> S-Adenosyl-L-homocysteine + Malonyl-[acp] methyl ester (R09543, EC 2.1.1.197). Catalysed by malonyl-CoA O-methyltransferase: AR456_11965.
(2) Malonyl-[acp] methyl ester <=> 3-Ketoglutaryl-[acp] methyl ester. Malonyl-[acp] methyl ester + Malonyl-[acyl-carrier protein] <=> 3-Ketoglutaryl-[acp] methyl ester + CO2 + Acyl-carrier protein (R10115, EC 2.3.1.179, 2.3.1.41). Catalysed by 3-oxoacyl-[acyl-carrier-protein] synthase I: AR456_01920, AR456_02235; 3-oxoacyl-[acyl-carrier-protein] synthase II: AR456_02220, AR456_07670, AR456_09985, AR456_12635.
(3) 3-Ketoglutaryl-[acp] methyl ester <=> 3-Hydroxyglutaryl-[acp] methyl ester. 3-Ketoglutaryl-[acp] methyl ester + NADPH + H+ <=> 3-Hydroxyglutaryl-[acp] methyl ester + NADP+ (R10116, EC 1.1.1.100). Catalysed by 3-oxoacyl-[acyl-carrier protein] reductase: AR456_00390, AR456_02180, fabG, AR456_16930.
(4) 3-Hydroxyglutaryl-[acp] methyl ester <=> Enoylglutaryl-[acp] methyl ester. 3-Hydroxyglutaryl-[acp] methyl ester <=> Enoylglutaryl-[acp] methyl ester + H2O (R10117, EC 4.2.1.59). Catalysed by 3-hydroxyacyl-[acyl-carrier-protein] dehydratase: AR456_02835.
(5) Enoylglutaryl-[acp] methyl ester <=> Glutaryl-[acp] methyl ester. Reaction R10118. No gene is listed for this step.
(6) Glutaryl-[acp] methyl ester <=> 3-Ketopimeloyl-[acp] methyl ester. Glutaryl-[acp] methyl ester + Malonyl-[acyl-carrier protein] <=> 3-Ketopimeloyl-[acp] methyl ester + CO2 + Acyl-carrier protein (R10119, EC 2.3.1.179, 2.3.1.41). Catalysed by 3-oxoacyl-[acyl-carrier-protein] synthase I: AR456_01920, AR456_02235; 3-oxoacyl-[acyl-carrier-protein] synthase II: AR456_02220, AR456_07670, AR456_09985, AR456_12635.
(7) 3-Ketopimeloyl-[acp] methyl ester <=> 3-Hydroxypimeloyl-[acp] methyl ester. 3-Ketopimeloyl-[acp] methyl ester + NADPH + H+ <=> 3-Hydroxypimeloyl-[acp] methyl ester + NADP+ (R10120, EC 1.1.1.100). Catalysed by 3-oxoacyl-[acyl-carrier protein] reductase: AR456_00390, AR456_02180, fabG, AR456_16930.
(8) 3-Hydroxypimeloyl-[acp] methyl ester <=> Enoylpimeloyl-[acp] methyl ester. 3-Hydroxypimeloyl-[acp] methyl ester <=> Enoylpimeloyl-[acp] methyl ester + H2O (R10121, EC 4.2.1.59). Catalysed by 3-hydroxyacyl-[acyl-carrier-protein] dehydratase: AR456_02835.
(9) Enoylpimeloyl-[acp] methyl ester <=> Pimeloyl-[acyl-carrier protein] methyl ester. Reaction R10122. No gene is listed for this step.
(10) Pimeloyl-[acyl-carrier protein] methyl ester <=> Pimeloyl-[acyl-carrier protein]. Pimeloyl-[acyl-carrier protein] methyl ester + H2O <=> Pimeloyl-[acyl-carrier protein] + Methanol (R09725, EC 3.1.1.85). Catalysed by pimeloyl-[acyl-carrier protein] methyl ester esterase: AR456_11960.

Lysine degradation, bacteria, L-lysine => glutarate => succinate/acetyl-CoA (module M00957, partly present):
(1) L-Lysine <=> 5-Aminopentanamide. Reaction R00449. No gene is listed for this step.
(2) 5-Aminopentanamide <=> 5-Aminopentanoate. Reaction R02273. No gene is listed for this step.
(3) 5-Aminopentanoate <=> 5-Oxopentanoate. 5-Aminopentanoate + 2-Oxoglutarate <=> 5-Oxopentanoate + L-Glutamate (R02274, EC 2.6.1.48). Catalysed by 4-aminobutyrate aminotransferase / (S)-3-amino-2-methylpropionate transaminase / 5-aminovalerate transaminase: AR456_05900.
(4) 5-Oxopentanoate <=> Glutarate. 5-Oxopentanoate + NAD+ + H2O <=> Glutarate + NADH + H+ (R02401, EC 1.2.1.20). Catalysed by succinate-semialdehyde dehydrogenase / glutarate-semialdehyde dehydrogenase: gabD (AR456_05905), AR456_07075, gabD (AR456_11925).
(5) Glutarate + 2-Oxoglutarate <=> (S)-2-Hydroxyglutarate + Succinate. Reaction R12216. No gene is listed for this step.
(6) (S)-2-Hydroxyglutarate <=> 2-Oxoglutarate. (S)-2-Hydroxyglutarate + Quinone <=> 2-Oxoglutarate + Hydroquinone (R12217, EC 1.1.5.13). Catalysed by (S)-2-hydroxyglutarate dehydrogenase: AR456_03830.
(7) From the product of step 4: Glutarate <=> Glutaryl-CoA. Glutarate + Succinyl-CoA <=> Glutaryl-CoA + Succinate (R13035, EC 2.8.3.-). Catalysed by glutaryl-CoA transferase: AR456_11115.
(8) Glutaryl-CoA <=> Crotonoyl-CoA. Glutaryl-CoA + Electron-transferring flavoprotein <=> Crotonoyl-CoA + Reduced electron-transferring flavoprotein + CO2 (R02488, EC 1.3.8.6). Catalysed by glutaryl-CoA dehydrogenase: AR456_11120.
(9) Crotonoyl-CoA <=> (S)-3-Hydroxybutanoyl-CoA. Reaction R03026 (AR456_13420, AR456_15925, fadB), as in step 26 of module M00087.
(10) (S)-3-Hydroxybutanoyl-CoA <=> Acetoacetyl-CoA. Reaction R01975 (fadB), as in step 27 of module M00087.
(11) Acetoacetyl-CoA <=> Acetyl-CoA. Reaction R00238 (AR456_00370, AR456_01340, AR456_07215, fadA), as in step 28 of module M00087.

Lysine degradation, bacteria, L-lysine => D-lysine => succinate (module M00960, partly present):
(1) L-Lysine <=> D-Lysine (R00460, EC 5.1.1.10). Catalysed by amino-acid racemase: AR456_13405.
(2) D-Lysine <=> 6-Amino-2-oxohexanoate (R13034). Catalysed by D-lysine oxidase: AR456_11275.
(3) 6-Amino-2-oxohexanoate <=> Delta1-Piperideine-2-carboxylate. 6-Amino-2-oxohexanoate <=> Delta1-Piperideine-2-carboxylate + H2O (R04175). Non-enzymatic.
(4) Delta1-Piperideine-2-carboxylate <=> L-Pipecolate. L-Pipecolate + NADP+ <=> Delta1-Piperideine-2-carboxylate + NADPH + H+ (R02203, EC 1.5.1.21). Catalysed by delta1-piperideine-2-carboxylate reductase: AR456_06200.
(5) L-Pipecolate <=> (S)-2,3,4,5-Tetrahydropyridine-2-carboxylate. (S)-2,3,4,5-Tetrahydropyridine-2-carboxylate <=> L-Pipecolate (R08414). Catalysed by L-pipecolate oxidase: AR456_06290.
(6) (S)-2,3,4,5-Tetrahydropyridine-2-carboxylate <=> L-2-Aminoadipate 6-semialdehyde. Reaction R02317. No gene is listed for this step.
(7) L-2-Aminoadipate 6-semialdehyde <=> L-2-Aminoadipate (R13037). Catalysed by L-aminoadipate-semialdehyde dehydrogenase: AR456_06275.
(8) L-2-Aminoadipate <=> 2-Oxoadipate. L-2-Aminoadipate + 2-Oxoglutarate <=> 2-Oxoadipate + L-Glutamate (R01939, EC 2.6.1.39). Catalysed by 2-aminoadipate transaminase: AR456_06265.
(9) 2-Oxoadipate <=> (R)-2-Hydroxyglutarate. 2-Oxoadipate + Oxygen <=> (R)-2-Hydroxyglutarate + CO2 (R13011, EC 1.13.11.93). Catalysed by 2-oxoadipate dioxygenase/decarboxylase: AR456_19490.
(10) (R)-2-Hydroxyglutarate <=> 2-Oxoglutarate (R13036, EC 1.1.-.-). Catalysed by (R)-2-hydroxyglutarate dehydrogenase: AR456_05490.
(11) 2-Oxoglutarate <=> Succinate. Reaction R12216. No gene is listed for this step.

Thiamine biosynthesis, prokaryotes, AIR (+ DXP/glycine) => TMP/TPP (module M00895, partly present):
(1) Sulfur-carrier protein <=> Adenylyl-[sulfur-carrier protein]. Reaction R07459. No gene is listed for this step.
(2) Adenylyl-[sulfur-carrier protein] <=> Thiocarboxy-[sulfur-carrier protein]. [Enzyme]-S-sulfanylcysteine + Adenylyl-[sulfur-carrier protein] + Reduced acceptor <=> AMP + Thiocarboxy-[sulfur-carrier protein] + [Enzyme]-cysteine + Acceptor (R07461, EC 2.8.1.4). Catalysed by tRNA uracil 4-sulfurtransferase: AR456_09365.
(3) New starting compound: Glycine <=> Iminoglycine. Glycine + Oxygen <=> Iminoglycine + Hydrogen peroxide (R07463, EC 1.4.3.19). Catalysed by glycine oxidase: AR456_02420.
(4) 1-Deoxy-D-xylulose 5-phosphate + Iminoglycine + Thiocarboxy-[sulfur-carrier protein] <=> 2-[(2R,5Z)-2-Carboxy-4-methylthiazol-5(2H)-ylidene]ethyl phosphate. 1-Deoxy-D-xylulose 5-phosphate + Iminoglycine + Thiocarboxy-[sulfur-carrier protein] <=> 2-[(2R,5Z)-2-Carboxy-4-methylthiazol-5(2H)-ylidene]ethyl phosphate + Sulfur-carrier protein + 2 H2O (R10247, EC 2.8.1.10). Catalysed by thiazole synthase: AR456_00785.
(5) 2-[(2R,5Z)-2-Carboxy-4-methylthiazol-5(2H)-ylidene]ethyl phosphate <=> 2-(2-Carboxy-4-methylthiazol-5-yl)ethyl phosphate. Reaction R09977. No gene is listed for this step.
(6) New starting compound: Aminoimidazole ribotide <=> 4-Amino-2-methyl-5-(phosphooxymethyl)pyrimidine. Aminoimidazole ribotide + S-Adenosyl-L-methionine <=> 4-Amino-2-methyl-5-(phosphooxymethyl)pyrimidine + 5'-Deoxyadenosine + L-Methionine + Formate + CO (R03472, EC 4.1.99.17). Catalysed by phosphomethylpyrimidine synthase: AR456_13480.
(7) 4-Amino-2-methyl-5-(phosphooxymethyl)pyrimidine <=> 4-Amino-5-hydroxymethyl-2-methylpyrimidine diphosphate. Reaction R04509 (AR456_00870, AR456_20675), as in step 3 of module M00899.
(8) 4-Amino-5-hydroxymethyl-2-methylpyrimidine diphosphate + 2-(2-Carboxy-4-methylthiazol-5-yl)ethyl phosphate <=> Thiamin monophosphate. 4-Amino-5-hydroxymethyl-2-methylpyrimidine diphosphate + 2-(2-Carboxy-4-methylthiazol-5-yl)ethyl phosphate <=> Thiamin monophosphate + Diphosphate + CO2 (R10712, EC 2.5.1.3). Catalysed by thiamine-phosphate pyrophosphorylase: AR456_19460.
(9) Thiamin monophosphate <=> Thiamin diphosphate. ATP + Thiamin monophosphate <=> ADP + Thiamin diphosphate (R00617, EC 2.7.4.16). Catalysed by thiamine-monophosphate kinase: AR456_04710.

PreQ1 biosynthesis, GTP => 7-Aminomethyl-7-deazaguanine (module M00988, partly present):
(1) GTP <=> Formamidopyrimidine nucleoside triphosphate. Reaction R00428 (AR456_11935, AR456_16195), as in step 1 of module M00126.
(2) Formamidopyrimidine nucleoside triphosphate <=> 2,5-Diaminopyrimidine nucleoside triphosphate. Reaction R05046 (AR456_11935, AR456_16195), as in step 2 of module M00126.
(3) 2,5-Diaminopyrimidine nucleoside triphosphate <=> 2,5-Diamino-6-(5'-triphosphoryl-3',4'-trihydroxy-2'-oxopentyl)-amino-4-oxopyrimidine. Reaction R05048 (AR456_11935, AR456_16195), as in step 3 of module M00126.
(4) 2,5-Diamino-6-(5'-triphosphoryl-3',4'-trihydroxy-2'-oxopentyl)-amino-4-oxopyrimidine <=> 7,8-Dihydroneopterin 3'-triphosphate. Reaction R04639 (AR456_11935, AR456_16195), as in step 4 of module M00126.
(5) 7,8-Dihydroneopterin 3'-triphosphate <=> 6-Carboxy-5,6,7,8-tetrahydropterin. Reaction R09959. No gene is listed for this step.
(6) 6-Carboxy-5,6,7,8-tetrahydropterin <=> 7-Carboxy-7-carbaguanine. 6-Carboxy-5,6,7,8-tetrahydropterin <=> 7-Carboxy-7-carbaguanine + Ammonia (R10002, EC 4.3.99.3). Catalysed by 7-carboxy-7-deazaguanine synthase: AR456_11005.
(7) 7-Carboxy-7-carbaguanine <=> 7-Cyano-7-carbaguanine. 2 ATP + Ammonia + 7-Carboxy-7-carbaguanine <=> 2 AMP + 2 Diphosphate + 7-Cyano-7-carbaguanine (R09978, EC 6.3.4.20). Catalysed by 7-cyano-7-deazaguanine synthase: AR456_11000.
(8) 7-Cyano-7-carbaguanine <=> 7-Aminomethyl-7-carbaguanine. 7-Aminomethyl-7-carbaguanine + 2 NADP+ <=> 7-Cyano-7-carbaguanine + 2 NADPH + 2 H+ (R07605, EC 1.7.1.13). Catalysed by 7-cyano-7-deazaguanine reductase: AR456_06180.

De novo pyrimidine biosynthesis, glutamine (+ PRPP) => UMP (module M00051, partly present):
(1) L-Glutamine <=> Carbamoyl phosphate. 2 ATP + L-Glutamine + HCO3- + H2O <=> 2 ADP + Orthophosphate + L-Glutamate + Carbamoyl phosphate (R00575, EC 6.3.5.5). Catalysed by carbamoyl-phosphate synthase large subunit: carB (AR456_01210), AR456_16650; carbamoyl-phosphate synthase small subunit: AR456_01205.
(2) Carbamoyl phosphate <=> N-Carbamoyl-L-aspartate. Carbamoyl phosphate + L-Aspartate <=> Orthophosphate + N-Carbamoyl-L-aspartate (R01397, EC 2.1.3.2). Catalysed by aspartate carbamoyltransferase catalytic subunit: AR456_00395.
(3) N-Carbamoyl-L-aspartate <=> (S)-Dihydroorotate. (S)-Dihydroorotate + H2O <=> N-Carbamoyl-L-aspartate (R01993, EC 3.5.2.3). Catalysed by dihydroorotase: AR456_11265.
(4) (S)-Dihydroorotate <=> Orotate. (S)-Dihydroorotate + Quinone <=> Orotate + Hydroquinone (R01868, EC 1.3.5.2). Catalysed by dihydroorotate dehydrogenase: AR456_06075.
(5) Orotate + 5-Phospho-alpha-D-ribose 1-diphosphate <=> Orotidine 5'-phosphate. Orotidine 5'-phosphate + Diphosphate <=> Orotate + 5-Phospho-alpha-D-ribose 1-diphosphate (R01870, EC 2.4.2.10). Catalysed by orotate phosphoribosyltransferase: AR456_20270.
(6) Orotidine 5'-phosphate <=> UMP. Orotidine 5'-phosphate <=> UMP + CO2 (R00965, EC 4.1.1.23). Catalysed by orotidine-5'-phosphate decarboxylase: AR456_11535.

Tyrosine degradation, tyrosine => homogentisate (module M00044, partly present):
(1) L-Tyrosine <=> 3-(4-Hydroxyphenyl)pyruvate. L-Tyrosine + 2-Oxoglutarate <=> 3-(4-Hydroxyphenyl)pyruvate + L-Glutamate (R00734, EC 2.6.1.1, 2.6.1.9). Catalysed by aspartate aminotransferase: AR456_08340; histidinol-phosphate aminotransferase: AR456_11330, AR456_19100.
(2) 3-(4-Hydroxyphenyl)pyruvate <=> Homogentisate. 3-(4-Hydroxyphenyl)pyruvate + Oxygen <=> Homogentisate + CO2 (R02521, EC 1.13.11.27). Catalysed by 4-hydroxyphenylpyruvate dioxygenase: AR456_08395.
(3) Homogentisate <=> 4-Maleylacetoacetate. Homogentisate + Oxygen <=> 4-Maleylacetoacetate (R02519, EC 1.13.11.5). Catalysed by homogentisate 1,2-dioxygenase: AR456_00440.
(4) 4-Maleylacetoacetate <=> 4-Fumarylacetoacetate (R03181, EC 5.2.1.2). Catalysed by maleylacetoacetate isomerase: AR456_00430.
(5) 4-Fumarylacetoacetate <=> Acetoacetate + Fumarate. Acetoacetate + Fumarate <=> 4-Fumarylacetoacetate + H2O (R01364, EC 3.7.1.2). Catalysed by fumarylacetoacetate (FAA) hydrolase: AR456_00435.

NAD biosynthesis, tryptophan => quinolinate => NAD (module M00912, partly present):
(1) L-Tryptophan <=> L-Formylkynurenine. Reaction R00678. No gene is listed for this step.
(2) L-Formylkynurenine <=> L-Kynurenine. L-Formylkynurenine + H2O <=> Formate + L-Kynurenine (R01959, EC 3.5.1.9). Catalysed by arylformamidase: AR456_14640.
(3) L-Kynurenine <=> 3-Hydroxy-L-kynurenine. Reaction R01960. No gene is listed for this step.
(4) 3-Hydroxy-L-kynurenine <=> 3-Hydroxyanthranilate. 3-Hydroxy-L-kynurenine + H2O <=> 3-Hydroxyanthranilate + L-Alanine (R02668, EC 3.7.1.3). Catalysed by kynureninase: AR456_14645.
(5) 3-Hydroxyanthranilate <=> 2-Amino-3-carboxymuconate semialdehyde. Reaction R02665. No gene is listed for this step.
(6) 2-Amino-3-carboxymuconate semialdehyde <=> Quinolinate. Quinolinate + H2O <=> 2-Amino-3-carboxymuconate semialdehyde (R04293). Non-enzymatic.
(7) Quinolinate <=> Nicotinate D-ribonucleotide. Reaction R03348 (AR456_03735), as in step 3 of module M00115.
(8) Nicotinate D-ribonucleotide <=> Deamino-NAD+. Reaction R03005 (AR456_11820, AR456_10370), as in step 4 of module M00115.
(9) Deamino-NAD+ <=> NAD+. Reaction R00257 (AR456_02430), as in step 5 of module M00115.

Pyrimidine degradation, uracil => beta-alanine, thymine => 3-aminoisobutanoate (module M00046, partly present):
(1) Uracil <=> 5,6-Dihydrouracil. Reaction R00978 or R00977. No gene is listed for this step.
(2) 5,6-Dihydrouracil <=> 3-Ureidopropionate. 5,6-Dihydrouracil + H2O <=> 3-Ureidopropionate (R02269, EC 3.5.2.2). Catalysed by dihydropyrimidinase: AR456_00625, AR456_15775.
(3) 3-Ureidopropionate <=> beta-Alanine. 3-Ureidopropionate + H2O <=> beta-Alanine + CO2 + Ammonia (R00905, EC 3.5.1.6). Catalysed by beta-ureidopropionase / N-carbamoyl-L-amino-acid hydrolase: AR456_10770, AR456_14490, AR456_17060.
(4) New starting compound: Thymine <=> (R)-5,6-Dihydrothymine. Reaction R01415 or R11026. No gene is listed for this step.
(5) (R)-5,6-Dihydrothymine <=> (R)-3-Ureidoisobutyrate. (R)-5,6-Dihydrothymine + H2O <=> (R)-3-Ureidoisobutyrate (R03055, EC 3.5.2.2). Catalysed by dihydropyrimidinase: AR456_00625, AR456_15775.
(6) (R)-3-Ureidoisobutyrate <=> (R)-3-Amino-2-methylpropanoate. (R)-3-Ureidoisobutyrate + H2O <=> (R)-3-Amino-2-methylpropanoate + CO2 + Ammonia (R04666, EC 3.5.1.6). Catalysed by beta-ureidopropionase / N-carbamoyl-L-amino-acid hydrolase: AR456_10770, AR456_14490, AR456_17060.

Pantothenate biosynthesis, valine/L-aspartate => pantothenate (module M00119, partly present):
(1) L-Valine <=> 3-Methyl-2-oxobutanoic acid. Reaction R01214 (AR456_16545), as in step 5 of module M00019.
(2) 3-Methyl-2-oxobutanoic acid <=> 2-Dehydropantoate. 5,10-Methylenetetrahydrofolate + 3-Methyl-2-oxobutanoic acid + H2O <=> Tetrahydrofolate + 2-Dehydropantoate (R01226, EC 2.1.2.11). Catalysed by 3-methyl-2-oxobutanoate hydroxymethyltransferase: panB (AR456_19235).
(3) 2-Dehydropantoate <=> (R)-Pantoate. (R)-Pantoate + NADP+ <=> 2-Dehydropantoate + NADPH + H+ (R02472, EC 1.1.1.169). Catalysed by 2-dehydropantoate 2-reductase: AR456_07885.
(4) New starting compound: L-Aspartate <=> beta-Alanine. Reaction R00489. No gene is listed for this step.
(5) (R)-Pantoate + beta-Alanine <=> Pantothenate. ATP + (R)-Pantoate + beta-Alanine <=> AMP + Diphosphate + Pantothenate (R02473, EC 6.3.2.1). Catalysed by pantoate--beta-alanine ligase: AR456_19240.

Assimilatory sulfate reduction, sulfate => H2S (module M00176, partly present):
(1) Sulfate <=> Adenylyl sulfate. ATP + Sulfate <=> Diphosphate + Adenylyl sulfate (R00529, EC 2.7.7.4). Catalysed by bifunctional enzyme CysN/CysC: AR456_11450, AR456_16735; sulfate adenylyltransferase subunit 1: AR456_05075; sulfate adenylyltransferase subunit 2: AR456_05070, AR456_11460, AR456_16725.
(2) Adenylyl sulfate <=> 3'-Phosphoadenylyl sulfate. ATP + Adenylyl sulfate <=> ADP + 3'-Phosphoadenylyl sulfate (R00509, EC 2.7.1.25). Catalysed by bifunctional enzyme CysN/CysC: AR456_11450, AR456_16735.
(3) 3'-Phosphoadenylyl sulfate <=> Sulfite. Thioredoxin + 3'-Phosphoadenylyl sulfate <=> Thioredoxin disulfide + Sulfite + Adenosine 3',5'-bisphosphate (R02021, EC 1.8.4.8). Catalysed by phosphoadenosine phosphosulfate reductase: AR456_05520.
(4) Sulfite <=> Hydrogen sulfide. Hydrogen sulfide + 3 NADP+ + 3 H2O <=> Sulfite + 3 NADPH + 3 H+ (R00858, EC 1.8.1.2). Catalysed by sulfite reductase (NADPH) hemoprotein beta-component: AR456_09850.

Purine degradation, xanthine => urea (module M00546, partly present):
(1) Xanthine <=> Urate. Reaction R02103 (AR456_10870, AR456_10875), as in step 7 of module M00958.
(2) Urate <=> 5-Hydroxyisourate. Reaction R02106 or R09514. No gene is listed for this step.
(3) 5-Hydroxyisourate <=> 5-Hydroxy-2-oxo-4-ureido-2,5-dihydro-1H-imidazole-5-carboxylate. 5-Hydroxyisourate + H2O <=> 5-Hydroxy-2-oxo-4-ureido-2,5-dihydro-1H-imidazole-5-carboxylate (R06601, EC 3.5.2.17). Catalysed by 5-hydroxyisourate hydrolase: AR456_15880.
(4) 5-Hydroxy-2-oxo-4-ureido-2,5-dihydro-1H-imidazole-5-carboxylate <=> (S)-Allantoin. 5-Hydroxy-2-oxo-4-ureido-2,5-dihydro-1H-imidazole-5-carboxylate <=> (S)-Allantoin + CO2 (R06604, EC 4.1.1.97). Catalysed by 2-oxo-4-hydroxy-4-carboxy-5-ureidoimidazoline decarboxylase: AR456_15885.
(5) (S)-Allantoin <=> Allantoate. (S)-Allantoin + H2O <=> Allantoate (R02425, EC 3.5.2.5). Catalysed by allantoinase: AR456_15845.
(6) Allantoate <=> Urea. Reaction R02422. No gene is listed for this step.

Arginine succinyltransferase pathway, arginine => glutamate (module M00879, partly present):
(1) L-Arginine <=> N2-Succinyl-L-arginine. Succinyl-CoA + L-Arginine <=> CoA + N2-Succinyl-L-arginine (R00832, EC 2.3.1.109). Catalysed by arginine N-succinyltransferase: AR456_16210, AR456_16215.
(2) N2-Succinyl-L-arginine <=> N2-Succinyl-L-ornithine. N2-Succinyl-L-arginine + 2 H2O <=> N2-Succinyl-L-ornithine + CO2 + 2 Ammonia (R04189, EC 3.5.3.23). Catalysed by succinylarginine dihydrolase: AR456_16200.
(3) N2-Succinyl-L-ornithine <=> N-Succinyl-L-glutamate 5-semialdehyde. Reaction R04217. No gene is listed for this step.
(4) N-Succinyl-L-glutamate 5-semialdehyde <=> N-Succinyl-L-glutamate. N-Succinyl-L-glutamate 5-semialdehyde + NAD+ + H2O <=> N-Succinyl-L-glutamate + NADH + H+ (R05049, EC 1.2.1.71). Catalysed by succinylglutamic semialdehyde dehydrogenase: astD (AR456_16205).
(5) N-Succinyl-L-glutamate <=> L-Glutamate. N-Succinyl-L-glutamate + H2O <=> L-Glutamate + Succinate (R00411, EC 3.5.1.96). Catalysed by succinylglutamate desuccinylase: AR456_03965.

Phenylalanine biosynthesis, chorismate => phenylpyruvate => phenylalanine (module M00024, partly present):
(1) Chorismate <=> Prephenate (R01715, EC 5.4.99.5). Catalysed by chorismate mutase: AR456_13920; chorismate mutase / prephenate dehydratase: AR456_11210.
(2) Prephenate <=> Phenylpyruvate. Prephenate <=> Phenylpyruvate + H2O + CO2 (R01373, EC 4.2.1.51). Catalysed by chorismate mutase / prephenate dehydratase: AR456_11210.
(3) Phenylpyruvate <=> L-Phenylalanine. L-Phenylalanine + 2-Oxoglutarate <=> Phenylpyruvate + L-Glutamate (R00694, EC 2.6.1.1, 2.6.1.9). Catalysed by aspartate aminotransferase: AR456_08340; histidinol-phosphate aminotransferase: AR456_11330, AR456_19100.

GABA (gamma-Aminobutyrate) shunt (module M00027, partly present):
(1) L-Glutamate <=> 4-Aminobutanoate. Reaction R00261. No gene is listed for this step.
(2) 4-Aminobutanoate <=> Succinate semialdehyde. 4-Aminobutanoate + 2-Oxoglutarate <=> Succinate semialdehyde + L-Glutamate (R01648, EC 2.6.1.19). Catalysed by 4-aminobutyrate aminotransferase / (S)-3-amino-2-methylpropionate transaminase / 5-aminovalerate transaminase: AR456_05900.
(3) Succinate semialdehyde <=> Succinate. Succinate semialdehyde + NAD+ + H2O <=> Succinate + NADH + H+ (R00713, EC 1.2.1.16). Catalysed by succinate-semialdehyde dehydrogenase / glutarate-semialdehyde dehydrogenase: gabD, AR456_07075. Alternatively: Succinate semialdehyde + NADP+ + H2O <=> Succinate + NADPH + H+ (R00714, EC 1.2.1.16, 1.2.1.79). Catalysed by succinate-semialdehyde dehydrogenase / glutarate-semialdehyde dehydrogenase: gabD, AR456_07075.

C10-C20 isoprenoid biosynthesis, bacteria (module M00364, partly present):
(1) Dimethylallyl diphosphate + Isopentenyl diphosphate <=> Geranyl diphosphate. Dimethylallyl diphosphate + Isopentenyl diphosphate <=> Diphosphate + Geranyl diphosphate (R01658, EC 2.5.1.1). Catalysed by geranylgeranyl diphosphate synthase, type II: AR456_00495.
(2) Geranyl diphosphate + Isopentenyl diphosphate <=> trans,trans-Farnesyl diphosphate. Geranyl diphosphate + Isopentenyl diphosphate <=> Diphosphate + trans,trans-Farnesyl diphosphate (R02003, EC 2.5.1.10). Catalysed by geranylgeranyl diphosphate synthase, type II: AR456_00495.
(3) trans,trans-Farnesyl diphosphate + Isopentenyl diphosphate <=> Geranylgeranyl diphosphate. trans,trans-Farnesyl diphosphate + Isopentenyl diphosphate <=> Diphosphate + Geranylgeranyl diphosphate (R02061, EC 2.5.1.29). Catalysed by geranylgeranyl diphosphate synthase, type II: AR456_00495.

Methionine degradation (module M00035, partly present):
(1) L-Methionine <=> S-Adenosyl-L-methionine. Orthophosphate + Diphosphate + S-Adenosyl-L-methionine <=> ATP + L-Methionine + H2O (R00177, EC 2.5.1.6). Catalysed by S-adenosylmethionine synthetase: AR456_01430.
(2) S-Adenosyl-L-methionine <=> S-Adenosyl-L-homocysteine. S-Adenosyl-L-methionine + DNA cytosine <=> S-Adenosyl-L-homocysteine + 5-Methylcytosine in DNA (R04858, EC 2.1.1.37). Catalysed by DNA (cytosine-5)-methyltransferase 1: AR456_20325.
(3) S-Adenosyl-L-homocysteine <=> L-Homocysteine. S-Adenosyl-L-homocysteine + H2O <=> Adenosine + L-Homocysteine (R00192, EC 3.13.2.1). Catalysed by adenosylhomocysteinase: AR456_01440.
(4) L-Serine + L-Homocysteine <=> L-Cystathionine. Reaction R01290. No gene is listed for this step.

GABA biosynthesis, prokaryotes, putrescine => GABA (module M00136, partly present):
(1) Putrescine <=> gamma-L-Glutamylputrescine. Reaction R07414. No gene is listed for this step.
(2) gamma-L-Glutamylputrescine <=> gamma-Glutamyl-gamma-aminobutyraldehyde. gamma-L-Glutamylputrescine + H2O + Oxygen <=> gamma-Glutamyl-gamma-aminobutyraldehyde + Ammonia + Hydrogen peroxide (R07415, EC 1.4.3.-). Catalysed by gamma-glutamylputrescine oxidase: AR456_12345, AR456_12380, AR456_13895.
(3) gamma-Glutamyl-gamma-aminobutyraldehyde <=> 4-(L-gamma-Glutamylamino)butanoate. gamma-Glutamyl-gamma-aminobutyraldehyde + NAD+ + H2O <=> 4-(L-gamma-Glutamylamino)butanoate + NADH + H+ (R07417, EC 1.2.1.99). Catalysed by 4-(gamma-glutamylamino)butanal dehydrogenase: AR456_06385. Alternatively: gamma-Glutamyl-gamma-aminobutyraldehyde + NADP+ + H2O <=> 4-(L-gamma-Glutamylamino)butanoate + NADPH + H+ (R07418, EC 1.2.1.99). Catalysed by 4-(gamma-glutamylamino)butanal dehydrogenase: AR456_06385.
(4) 4-(L-gamma-Glutamylamino)butanoate <=> 4-Aminobutanoate. Reaction R07419. No gene is listed for this step.

Glucuronate degradation, glucuronate => pyruvate + glyceraldehyde-3P (module M00061, partly present):
(1) D-Glucuronate <=> D-Fructuronate. Reaction R01482. No gene is listed for this step.
(2) D-Fructuronate <=> D-Mannonate. D-Mannonate + NAD+ <=> D-Fructuronate + NADH + H+ (R02454, EC 1.1.1.57). Catalysed by fructuronate reductase: AR456_15695.
(3) D-Mannonate <=> 2-Dehydro-3-deoxy-D-gluconate. D-Mannonate <=> 2-Dehydro-3-deoxy-D-gluconate + H2O (R05606, EC 4.2.1.8). Catalysed by mannonate dehydratase: AR456_15690; mannonate dehydratase: AR456_15720.
(4) 2-Dehydro-3-deoxy-D-gluconate <=> 2-Dehydro-3-deoxy-6-phospho-D-gluconate. Reaction R01541. No gene is listed for this step.
(5) 2-Dehydro-3-deoxy-6-phospho-D-gluconate <=> Pyruvate + D-Glyceraldehyde 3-phosphate. Reaction R05605 (AR456_15625), as in step 4 of module M00008.

C4-dicarboxylic acid cycle, phosphoenolpyruvate carboxykinase type (module M00170, partly present):
(1) Phosphoenolpyruvate <=> Oxaloacetate. Reaction R00345 (AR456_07875), as in step 3 of module M00173.
(2) Oxaloacetate <=> L-Aspartate. L-Aspartate + 2-Oxoglutarate <=> Oxaloacetate + L-Glutamate (R00355, EC 2.6.1.1). Catalysed by aspartate aminotransferase: AR456_08340.
(3) L-Aspartate <=> Oxaloacetate. Reaction R00355 (AR456_08340), as in step 2 of module M00170.
(4) Oxaloacetate <=> Phosphoenolpyruvate. ATP + Oxaloacetate <=> ADP + Phosphoenolpyruvate + CO2 (R00341, EC 4.1.1.49). Catalysed by phosphoenolpyruvate carboxykinase (ATP): AR456_04820.

Isoleucine biosynthesis, pyruvate => 2-oxobutanoate (module M00535, partly present):
(1) Pyruvate <=> (R)-2-Methylmalate. Reaction R07399. No gene is listed for this step.
(2) (R)-2-Methylmalate <=> 2-Methylmaleate. (R)-2-Methylmalate <=> 2-Methylmaleate + H2O (R03896, EC 4.2.1.35). Catalysed by 3-isopropylmalate/(R)-2-methylmalate dehydratase large subunit: AR456_08220; 3-isopropylmalate/(R)-2-methylmalate dehydratase small subunit: AR456_08225.
(3) 2-Methylmaleate <=> D-erythro-3-Methylmalate. 2-Methylmaleate + H2O <=> D-erythro-3-Methylmalate (R03898, EC 4.2.1.35). Catalysed by 3-isopropylmalate/(R)-2-methylmalate dehydratase large subunit: AR456_08220; 3-isopropylmalate/(R)-2-methylmalate dehydratase small subunit: AR456_08225.
(4) D-erythro-3-Methylmalate <=> 2-Oxobutanoate. 2-Oxobutanoate + CO2 + NADH + H+ <=> D-erythro-3-Methylmalate + NAD+ (R00994, EC 1.1.1.85). Catalysed by 3-isopropylmalate dehydrogenase: AR456_06575, AR456_08230.

Cysteine biosynthesis, methionine => cysteine (module M00609, partly present):
(1) L-Methionine <=> S-Adenosyl-L-methionine. Reaction R00177 (AR456_01430), as in step 1 of module M00035.
(2) S-Adenosyl-L-methionine <=> S-Adenosyl-L-homocysteine. Reaction R10404. No gene is listed for this step.
(3) S-Adenosyl-L-homocysteine <=> S-Ribosyl-L-homocysteine. S-Adenosyl-L-homocysteine + H2O <=> S-Ribosyl-L-homocysteine + Adenine (R00194, EC 3.2.2.9). Catalysed by adenosylhomocysteine nucleosidase: AR456_09435.
(4) S-Ribosyl-L-homocysteine <=> L-Homocysteine. S-Ribosyl-L-homocysteine <=> (S)-4,5-Dihydroxypentane-2,3-dione + L-Homocysteine (R01291, EC 4.4.1.21). Catalysed by S-ribosylhomocysteine lyase: AR456_09440.
(5) L-Homocysteine <=> L-Cystathionine. Reaction R10305. No gene is listed for this step.
(6) L-Cystathionine <=> L-Cysteine. Reaction R01001. No gene is listed for this step.

GDP-DDmanHep biosynthesis, sedoheptulose-7P => GDP-DDmanHep (module M01028, partly present):
(1) Sedoheptulose 7-phosphate <=> D-glycero-alpha-D-manno-Heptose 7-phosphate (R09769, EC 5.3.1.28). Catalysed by D-sedoheptulose 7-phosphate isomerase: AR456_07430.
(2) D-glycero-alpha-D-manno-Heptose 7-phosphate <=> D-glycero-alpha-D-manno-Heptose 1,7-bisphosphate. Reaction R09770. No gene is listed for this step.
(3) D-glycero-alpha-D-manno-Heptose 1,7-bisphosphate <=> D-glycero-alpha-D-manno-Heptose 1-phosphate. D-glycero-alpha-D-manno-Heptose 1,7-bisphosphate + H2O <=> D-glycero-alpha-D-manno-Heptose 1-phosphate + Orthophosphate (R09771, EC 3.1.3.83). Catalysed by D-glycero-D-manno-heptose 1,7-bisphosphate phosphatase: AR456_00025.
(4) D-glycero-alpha-D-manno-Heptose 1-phosphate <=> GDP-D-glycero-alpha-D-manno-heptose. Reaction R09772. No gene is listed for this step.

Dimethylsulfoniopropionate (DMSP) degradation, demethylation pathway, DMSP => methanethiol (module M00990, partly present):
(1) S,S-Dimethyl-beta-propiothetin <=> 3-(Methylthio)propanoate. Reaction R10333. No gene is listed for this step.
